Organism: Escherichia coli (strain SMS-3-5 / SECEC)
Category: Metabolite Pathway / Metabolic
Propagated by homology from SMP0631063

## Description
Phospholipids are membrane components in E. coli. The major phospholipids of E. coli are phosphatidylethanolamine, phosphatidylglycerol, and cardiolipin. All phospholipids contain sn-glycerol-3-phosphate esterified with fatty acids at the sn-1 and sn-2 positions. The reaction starts from a glycerone phosphate (dihydroxyacetone phosphate) produced in glycolysis. The glycerone phosphate is transformed into an sn-glycerol 3-phosphate (glycerol 3 phosphate) by NADPH-driven glycerol-3-phosphate dehydrogenase. sn-Glycerol 3-phosphate is transformed to a 1-acyl-sn-glycerol 3-phosphate (lysophosphatidic acid). This can be achieved by an sn-glycerol-3-phosphate acyltransferase that interacts either with a long-chain acyl-CoA or with an acyl-[acp]. The 1-acyl-sn-glycerol 3-phosphate is transformed into a 1,2-diacyl-sn-glycerol 3-phosphate (phosphatidic acid) through a 1-acylglycerol-3-phosphate O-acyltransferase. This compound is then converted into a CPD-diacylglycerol through a CTP phosphatidate cytididyltransferase. CPD-diacylglycerol can be transformed either into an L-1-phosphatidylserine or an L-1-phosphatidylglycerol-phosphate through a phosphatidylserine synthase or a phosphatidylglycerophosphate synthase, respectively. The L-1-phosphatidylserine transforms into L-1-phosphatidylethanolamine through a phosphatidylserine decarboxylase. On the other hand, L-1-phosphatidylglycerol-phosphate gets transformed into an L-1-phosphatidyl-glycerol through a phosphatidylglycerophosphatase. These 2 products combine to produce a cardiolipin and an ethanolamine. The L-1 phosphatidyl-glycerol can also interact with cardiolipin synthase resulting in a glycerol and a cardiolipin.

## References
PMID 18708504

Pathway: Cardiolipin Biosynthesis CL(19:0/17:0/19:0/17:0) (SMP0668611)